Butanoate metabolism in Saccharomyces cerevisiae S288C
Subsystem of The Consensus Genome-Scale Metabolic Model of Yeast (hongzhonglu/digital_cell_course), a genome-scale metabolic model of Saccharomyces cerevisiae S288C. It holds 6 reactions and 5 genes.

- (R,R)-2,3-butanediol + NAD <-> (R)-acetoin + H+ + NADH in the cytoplasm. (R,R)-butanediol dehydrogenase (EC 1.1.1.4), encoded by BDH1.
- 2 acetaldehyde -> (R)-acetoin in the cytoplasm. acetaldehyde condensation (EC 4.1.1.-, 4.1.1.1, 4.1.1.43, 4.1.1.74), encoded by PDC6 or PDC1 or PDC5. PMID 12902239.
- H+ + NADH + diacetyl -> (R)-acetoin + NAD in the cytoplasm. (R)-Acetoin:NAD+ oxidoreductase (EC 1.1.1.303), encoded by BDH2. added after new annotation (PR #142) | rxnDirection curated (PR #227)
- NAD [nucleus] + (R)-acetoin [nucleus] <-> H+ [cytoplasm] + diacetyl [nucleus] + NADH [nucleus]. Probable diacetyl reductase [(R)-acetoin forming] 2 (EC 1.1.1.303), encoded by BDH2. added after new annotation (PR #142)
- ATP + coenzyme A + acetoacetate -> acetoacetyl-CoA + AMP + diphosphate in the cytoplasm. Acetoacetate:CoA ligase (AMP-forming) (EC 6.2.1.16), no gene assigned. added after the Biolog update (PR #149); rhea:16117;acetoacetate_C Source
- NAD + meso-2,3-butanediol <-> H+ + NADH + acetoin in the cytoplasm. meso-2,3-butanediol dehydrogenase (EC 1.1.1.-), encoded by BDH2 or BDH1. New rxns from databases curation (PR #304)